A KEGG organism pathway
Organism: Aquabacterium olei (Prokaryotes > Bacteria > Betaproteobacteria > Aquabacterium) (part 4 of 7)
The steps and any description are KEGG's general ones. This genome's genes are matched to them by orthology.

[Reaction sequence 62]
(2) UDP-alpha-D-galactose <=> UDP-alpha-D-galactofuranose (R00505, EC 5.4.99.9). Catalysed by UDP-galactopyranose mutase: glf (DEH84_13760).

[Reaction sequence 63 (genes listed for only part of it)]
(1) beta-D-Glucose 6-phosphate <=> D-Glucono-1,5-lactone 6-phosphate. Reaction R02736 (zwf), as in step 1 of reaction sequence 37. Alternatively: beta-D-Glucose 6-phosphate + NAD+ <=> D-Glucono-1,5-lactone 6-phosphate + NADH + H+ (R10907, EC 1.1.1.363). Catalysed by glucose-6-phosphate 1-dehydrogenase: zwf.
(2) D-Glucono-1,5-lactone 6-phosphate <=> 6-Phospho-D-gluconate. Reaction R02035 (pgl), as in step 2 of reaction sequence 37.
(3) 6-Phospho-D-gluconate <=> D-Ribulose 5-phosphate. Reaction R01528 or R10221. No gene is listed for this step.
(4) D-Ribulose 5-phosphate <=> D-Xylulose 5-phosphate. Reaction R01529 (DEH84_00605), as in step 13 of reaction sequence 3.
(5) From the product of step 3: D-Ribulose 5-phosphate <=> D-Ribose 5-phosphate. Reaction R01056 (DEH84_09030), as in step 12 of reaction sequence 3.
(6) D-Ribose 5-phosphate + D-Xylulose 5-phosphate <=> Sedoheptulose 7-phosphate + D-Glyceraldehyde 3-phosphate. Reaction R01641 (tkt), as in step 11 of reaction sequence 3.
(7) Sedoheptulose 7-phosphate + D-Glyceraldehyde 3-phosphate <=> D-Erythrose 4-phosphate + D-Fructose 6-phosphate. Reaction R08575 (tal), as in step 9 of reaction sequence 3.
(8) D-Erythrose 4-phosphate + D-Xylulose 5-phosphate <=> D-Fructose 6-phosphate + D-Glyceraldehyde 3-phosphate. Reaction R01067 (tkt), as in step 7 of reaction sequence 3.
(9) D-Fructose 6-phosphate <=> alpha-D-Glucose 6-phosphate. alpha-D-Glucose 6-phosphate <=> D-Fructose 6-phosphate (R13199, EC 5.3.1.9). Catalysed by glucose-6-phosphate isomerase: DEH84_03455.
(10) alpha-D-Glucose 6-phosphate <=> beta-D-Glucose 6-phosphate (R02739, EC 5.1.3.15, 5.3.1.9). Catalysed by glucose-6-phosphate 1-epimerase: DEH84_04650; glucose-6-phosphate isomerase: DEH84_03455.

[Reaction sequence 64 (genes listed for only part of it)]
(1) Acetyl-CoA <=> Pyruvate. Reaction R01196 or R10866. No gene is listed for this step.
(2) Pyruvate <=> Phosphoenolpyruvate. ATP + Pyruvate + H2O <=> AMP + Phosphoenolpyruvate + Orthophosphate (R00199, EC 2.7.9.2). Catalysed by pyruvate, water dikinase: DEH84_07865. Alternatively: Reaction R00206 (DEH84_18000), as in step 2 of reaction sequence 58.
(3) Phosphoenolpyruvate <=> Oxaloacetate. Orthophosphate + Oxaloacetate <=> H2O + Phosphoenolpyruvate + CO2 (R00345, EC 4.1.1.31). Catalysed by phosphoenolpyruvate carboxylase: DEH84_02255.
(4) Oxaloacetate <=> (S)-Malate. Reaction R00342 (DEH84_12280), as in step 10 of reaction sequence 5.
(5) (S)-Malate <=> Fumarate. Reaction R01082 (DEH84_11340, DEH84_03825), as in step 9 of reaction sequence 5.
(6) Fumarate <=> Succinate. Reaction R02164 (DEH84_12260, sdhB, sdhC, sdhD), as in step 8 of reaction sequence 5.
(7) Succinate <=> Succinyl-CoA. Reaction R00405 (DEH84_02365, DEH84_02360), as in step 7 of reaction sequence 5.
(8) Succinyl-CoA <=> 2-Oxoglutarate. Reaction R01197. No gene is listed for this step.
(9) 2-Oxoglutarate <=> Isocitrate. Reaction R00267 (DEH84_06555), as in step 3 of reaction sequence 5.
(10) Isocitrate <=> cis-Aconitate. Reaction R01900 (acnA, acnB), as in step 2 of reaction sequence 5.
(11) cis-Aconitate <=> Citrate. Reaction R01325 (acnA, acnB), as in step 2 of reaction sequence 5.
(12) Citrate <=> (3S)-Citryl-CoA. Reaction R01322. No gene is listed for this step.
(13) (3S)-Citryl-CoA <=> Oxaloacetate + Acetyl-CoA. Reaction R00354. No gene is listed for this step.

[Reaction sequence 65 (genes listed for only part of it)]
(1) UDP-N-acetyl-alpha-D-glucosamine <=> UDP-3-O-(3-hydroxytetradecanoyl)-N-acetylglucosamine. (3R)-3-Hydroxytetradecanoyl-[acyl-carrier protein] + UDP-N-acetyl-alpha-D-glucosamine <=> Acyl-carrier protein + UDP-3-O-(3-hydroxytetradecanoyl)-N-acetylglucosamine (R04567, EC 2.3.1.129). Catalysed by UDP-N-acetylglucosamine acyltransferase: DEH84_07805.
(2) UDP-3-O-(3-hydroxytetradecanoyl)-N-acetylglucosamine <=> UDP-3-O-(3-hydroxytetradecanoyl)-D-glucosamine. UDP-3-O-(3-hydroxytetradecanoyl)-N-acetylglucosamine + H2O <=> UDP-3-O-(3-hydroxytetradecanoyl)-D-glucosamine + Acetate (R04587, EC 3.5.1.108). Catalysed by UDP-3-O-[3-hydroxymyristoyl] N-acetylglucosamine deacetylase: DEH84_02540.
(3) UDP-3-O-(3-hydroxytetradecanoyl)-D-glucosamine <=> UDP-2,3-bis(3-hydroxytetradecanoyl)glucosamine. UDP-3-O-(3-hydroxytetradecanoyl)-D-glucosamine + (3R)-3-Hydroxytetradecanoyl-[acyl-carrier protein] <=> UDP-2,3-bis(3-hydroxytetradecanoyl)glucosamine + Acyl-carrier protein (R04550, EC 2.3.1.191). Catalysed by UDP-3-O-[3-hydroxymyristoyl] glucosamine N-acyltransferase: lpxD (DEH84_07795).
(4) UDP-2,3-bis(3-hydroxytetradecanoyl)glucosamine <=> Lipid X. UDP-2,3-bis(3-hydroxytetradecanoyl)glucosamine + H2O <=> UMP + Lipid X (R04549, EC 3.6.1.54). Catalysed by UDP-2,3-diacylglucosamine hydrolase: DEH84_06575.
(5) UDP-2,3-bis(3-hydroxytetradecanoyl)glucosamine + Lipid X <=> Lipid A disaccharide. UDP-2,3-bis(3-hydroxytetradecanoyl)glucosamine + Lipid X <=> UDP + Lipid A disaccharide (R04606, EC 2.4.1.182). Catalysed by lipid-A-disaccharide synthase: lpxB (DEH84_07810).
(6) Lipid A disaccharide <=> 2,3,2'3'-Tetrakis(3-hydroxytetradecanoyl)-D-glucosaminyl-1,6-beta-D-glucosamine 1,4'-bisphosphate. ATP + Lipid A disaccharide <=> ADP + 2,3,2'3'-Tetrakis(3-hydroxytetradecanoyl)-D-glucosaminyl-1,6-beta-D-glucosamine 1,4'-bisphosphate (R04657, EC 2.7.1.130). Catalysed by tetraacyldisaccharide 4'-kinase: DEH84_08910.
(7) 2,3,2'3'-Tetrakis(3-hydroxytetradecanoyl)-D-glucosaminyl-1,6-beta-D-glucosamine 1,4'-bisphosphate <=> 3-Deoxy-D-manno-octulosonyl-lipid IV(A). 2,3,2'3'-Tetrakis(3-hydroxytetradecanoyl)-D-glucosaminyl-1,6-beta-D-glucosamine 1,4'-bisphosphate + CMP-3-deoxy-D-manno-octulosonate <=> 3-Deoxy-D-manno-octulosonyl-lipid IV(A) + CMP (R04658, EC 2.4.99.12). Catalysed by 3-deoxy-D-manno-octulosonic-acid transferase: DEH84_12110.
(8) 3-Deoxy-D-manno-octulosonyl-lipid IV(A) <=> KDO2-lipid IVA. 3-Deoxy-D-manno-octulosonyl-lipid IV(A) + CMP-3-deoxy-D-manno-octulosonate <=> KDO2-lipid IVA + CMP (R05074, EC 2.4.99.13). Catalysed by 3-deoxy-D-manno-octulosonic-acid transferase: DEH84_12110.
(9) KDO2-lipid IVA <=> Lauroyl-KDO2-lipid IV(A). Dodecanoyl-[acyl-carrier protein] + KDO2-lipid IVA <=> Lauroyl-KDO2-lipid IV(A) + Acyl-carrier protein (R05146, EC 2.3.1.241). Catalysed by Kdo2-lipid IVA lauroyltransferase/acyltransferase: DEH84_17155, DEH84_17160.
(10) Lauroyl-KDO2-lipid IV(A) <=> KDO2-lipid A. Reaction R05075. No gene is listed for this step.

[Reaction sequence 66 (genes listed for only part of it)]
(1) alpha-D-Glucose <=> alpha-D-Glucose 6-phosphate. ATP + alpha-D-Glucose <=> ADP + alpha-D-Glucose 6-phosphate (R01786, EC 2.7.1.2). Catalysed by glucokinase: DEH84_11860, DEH84_11885.
(2) alpha-D-Glucose 6-phosphate <=> D-Fructose 6-phosphate. Reaction R13199 (DEH84_03455), as in step 9 of reaction sequence 63.
(3) D-Fructose 6-phosphate <=> D-Fructose 1,6-bisphosphate. Reaction R00756 or R05805. No gene is listed for this step.
(4) D-Fructose 1,6-bisphosphate <=> Glycerone phosphate + D-Glyceraldehyde 3-phosphate. Reaction R01068 (DEH84_01350), as in step 5 of reaction sequence 3.
(5) Glycerone phosphate <=> D-Glyceraldehyde 3-phosphate. Reaction R01015 (DEH84_11245), as in step 4 of reaction sequence 3.
(6) D-Glyceraldehyde 3-phosphate <=> 3-Phospho-D-glyceroyl phosphate. Reaction R01061 (gap), as in step 3 of reaction sequence 3.
(7) 3-Phospho-D-glyceroyl phosphate <=> 3-Phospho-D-glycerate. Reaction R01512 (pgk), as in step 2 of reaction sequence 3.
(8) 3-Phospho-D-glycerate <=> 2-Phospho-D-glycerate. Reaction R01518 (DEH84_14915, DEH84_15310), as in step 3 of reaction sequence 12.
(9) 2-Phospho-D-glycerate <=> Phosphoenolpyruvate. Reaction R00658 (DEH84_09770), as in step 2 of reaction sequence 12.
(10) Phosphoenolpyruvate <=> Pyruvate. ATP + Pyruvate <=> ADP + Phosphoenolpyruvate (R00200, EC 2.7.1.40). Catalysed by pyruvate kinase: pyk (DEH84_01345).

[Reaction sequence 67 (genes listed for only part of it)]
(1) L-Aspartate <=> 4-Phospho-L-aspartate. Reaction R00480 (DEH84_06620), as in step 1 of reaction sequence 9.
(2) 4-Phospho-L-aspartate <=> L-Aspartate 4-semialdehyde. Reaction R02291 (asd), as in step 2 of reaction sequence 9.
(3) L-Aspartate 4-semialdehyde <=> L-Homoserine. Reaction R01773 (DEH84_11395), as in step 3 of reaction sequence 23. Alternatively: Reaction R01775 (DEH84_11395), as in step 3 of reaction sequence 23.
(4) L-Homoserine <=> O-Succinyl-L-homoserine. Succinyl-CoA + L-Homoserine <=> CoA + O-Succinyl-L-homoserine (R01777, EC 2.3.1.46). Catalysed by homoserine O-acetyltransferase/O-succinyltransferase: DEH84_02285, DEH84_16255.
(5) O-Succinyl-L-homoserine <=> L-Cystathionine. Reaction R03260. No gene is listed for this step.
(6) From the product of step 3: L-Homoserine <=> O-Phospho-L-homoserine. Reaction R01771 (DEH84_04785), as in step 4 of reaction sequence 23.
(7) O-Phospho-L-homoserine <=> L-Cystathionine. Reaction R13363. No gene is listed for this step.
(8) L-Cystathionine <=> L-Homocysteine. L-Cystathionine + H2O <=> L-Homocysteine + Ammonia + Pyruvate (R01286, EC 4.4.1.13). Catalysed by cysteine-S-conjugate beta-lyase: DEH84_07975.
(9) L-Homocysteine <=> L-Methionine. 5-Methyltetrahydrofolate + L-Homocysteine <=> Tetrahydrofolate + L-Methionine (R00946, EC 2.1.1.13). Catalysed by 5-methyltetrahydrofolate--homocysteine methyltransferase: DEH84_02340, DEH84_16580. Alternatively: 5-Methyltetrahydropteroyltri-L-glutamate + L-Homocysteine <=> Tetrahydropteroyltri-L-glutamate + L-Methionine (R04405, EC 2.1.1.14). Catalysed by 5-methyltetrahydropteroyltriglutamate--homocysteine methyltransferase: DEH84_15535.

[Reaction sequence 68 (genes listed for only part of it)]
(1) Malonyl-[acyl-carrier protein] <=> Malonyl-[acp] methyl ester. S-Adenosyl-L-methionine + Malonyl-[acyl-carrier protein] <=> S-Adenosyl-L-homocysteine + Malonyl-[acp] methyl ester (R09543, EC 2.1.1.197). Catalysed by malonyl-CoA O-methyltransferase: DEH84_04580.
(2) Malonyl-[acp] methyl ester <=> 3-Ketoglutaryl-[acp] methyl ester. Malonyl-[acp] methyl ester + Malonyl-[acyl-carrier protein] <=> 3-Ketoglutaryl-[acp] methyl ester + CO2 + Acyl-carrier protein (R10115, EC 2.3.1.179). Catalysed by 3-oxoacyl-[acyl-carrier-protein] synthase II: fabF.
(3) 3-Ketoglutaryl-[acp] methyl ester <=> 3-Hydroxyglutaryl-[acp] methyl ester. 3-Ketoglutaryl-[acp] methyl ester + NADPH + H+ <=> 3-Hydroxyglutaryl-[acp] methyl ester + NADP+ (R10116, EC 1.1.1.100). Catalysed by 3-oxoacyl-[acyl-carrier protein] reductase: fabG, DEH84_09315, DEH84_14450.
(4) 3-Hydroxyglutaryl-[acp] methyl ester <=> Enoylglutaryl-[acp] methyl ester. 3-Hydroxyglutaryl-[acp] methyl ester <=> Enoylglutaryl-[acp] methyl ester + H2O (R10117, EC 4.2.1.59). Catalysed by 3-hydroxyacyl-[acyl-carrier-protein] dehydratase: fabZ.
(5) Enoylglutaryl-[acp] methyl ester <=> Glutaryl-[acp] methyl ester. Enoylglutaryl-[acp] methyl ester + NADPH + H+ <=> Glutaryl-[acp] methyl ester + NADP+ (R10118, EC 1.3.1.10). Catalysed by enoyl-[acyl-carrier protein] reductase I: DEH84_06680, DEH84_17970.
(6) Glutaryl-[acp] methyl ester <=> 3-Ketopimeloyl-[acp] methyl ester. Glutaryl-[acp] methyl ester + Malonyl-[acyl-carrier protein] <=> 3-Ketopimeloyl-[acp] methyl ester + CO2 + Acyl-carrier protein (R10119, EC 2.3.1.179). Catalysed by 3-oxoacyl-[acyl-carrier-protein] synthase II: fabF.
(7) 3-Ketopimeloyl-[acp] methyl ester <=> 3-Hydroxypimeloyl-[acp] methyl ester. 3-Ketopimeloyl-[acp] methyl ester + NADPH + H+ <=> 3-Hydroxypimeloyl-[acp] methyl ester + NADP+ (R10120, EC 1.1.1.100). Catalysed by 3-oxoacyl-[acyl-carrier protein] reductase: fabG, DEH84_09315, DEH84_14450.
(8) 3-Hydroxypimeloyl-[acp] methyl ester <=> Enoylpimeloyl-[acp] methyl ester. 3-Hydroxypimeloyl-[acp] methyl ester <=> Enoylpimeloyl-[acp] methyl ester + H2O (R10121, EC 4.2.1.59). Catalysed by 3-hydroxyacyl-[acyl-carrier-protein] dehydratase: fabZ.
(9) Enoylpimeloyl-[acp] methyl ester <=> Pimeloyl-[acyl-carrier protein] methyl ester. Enoylpimeloyl-[acp] methyl ester + NADPH + H+ <=> Pimeloyl-[acyl-carrier protein] methyl ester + NADP+ (R10122, EC 1.3.1.10). Catalysed by enoyl-[acyl-carrier protein] reductase I: DEH84_06680, DEH84_17970.
(10) Pimeloyl-[acyl-carrier protein] methyl ester <=> Pimeloyl-[acyl-carrier protein]. Reaction R09725. No gene is listed for this step.

[Reaction sequence 69 (genes listed for only part of it)]
(1) GTP <=> 2,5-Diamino-6-(5-phospho-D-ribosylamino)pyrimidin-4(3H)-one. GTP + 4 H2O <=> Formate + 2,5-Diamino-6-(5-phospho-D-ribosylamino)pyrimidin-4(3H)-one + 2 Orthophosphate (R00425, EC 3.5.4.25). Catalysed by GTP cyclohydrolase II: ribA (DEH84_09110); 3,4-dihydroxy 2-butanone 4-phosphate synthase / GTP cyclohydrolase II: ribB (DEH84_03275).
(2) 2,5-Diamino-6-(5-phospho-D-ribosylamino)pyrimidin-4(3H)-one <=> 5-Amino-6-(5'-phosphoribosylamino)uracil. 2,5-Diamino-6-(5-phospho-D-ribosylamino)pyrimidin-4(3H)-one + H2O <=> 5-Amino-6-(5'-phosphoribosylamino)uracil + Ammonia (R03459, EC 3.5.4.26). Catalysed by diaminohydroxyphosphoribosylaminopyrimidine deaminase / 5-amino-6-(5-phosphoribosylamino)uracil reductase: ribD (DEH84_03265).
(3) 5-Amino-6-(5'-phosphoribosylamino)uracil <=> 5-Amino-6-(5'-phospho-D-ribitylamino)uracil. 5-Amino-6-(5'-phospho-D-ribitylamino)uracil + NADP+ <=> 5-Amino-6-(5'-phosphoribosylamino)uracil + NADPH + H+ (R03458, EC 1.1.1.193). Catalysed by diaminohydroxyphosphoribosylaminopyrimidine deaminase / 5-amino-6-(5-phosphoribosylamino)uracil reductase: ribD.
(4) 5-Amino-6-(5'-phospho-D-ribitylamino)uracil <=> 5-Amino-6-(1-D-ribitylamino)uracil. Reaction R07280. No gene is listed for this step.
(5) New starting compound: D-Ribulose 5-phosphate <=> L-3,4-Dihydroxybutan-2-one 4-phosphate. D-Ribulose 5-phosphate <=> L-3,4-Dihydroxybutan-2-one 4-phosphate + Formate (R07281, EC 4.1.99.12). Catalysed by 3,4-dihydroxy 2-butanone 4-phosphate synthase / GTP cyclohydrolase II: ribB.
(6) 5-Amino-6-(1-D-ribitylamino)uracil + L-3,4-Dihydroxybutan-2-one 4-phosphate <=> 6,7-Dimethyl-8-(D-ribityl)lumazine. 5-Amino-6-(1-D-ribitylamino)uracil + L-3,4-Dihydroxybutan-2-one 4-phosphate <=> 6,7-Dimethyl-8-(D-ribityl)lumazine + 2 H2O + Orthophosphate (R04457, EC 2.5.1.78). Catalysed by 6,7-dimethyl-8-ribityllumazine synthase: DEH84_02700, DEH84_03280.
(7) 6,7-Dimethyl-8-(D-ribityl)lumazine <=> Riboflavin. 2 6,7-Dimethyl-8-(D-ribityl)lumazine <=> Riboflavin + 5-Amino-6-(1-D-ribitylamino)uracil (R00066, EC 2.5.1.9). Catalysed by riboflavin synthase: DEH84_03270.
(8) Riboflavin <=> FMN. ATP + Riboflavin <=> ADP + FMN (R00549, EC 2.7.1.26). Catalysed by riboflavin kinase / FMN adenylyltransferase: DEH84_13135.
(9) FMN <=> FAD. ATP + FMN <=> Diphosphate + FAD (R00161, EC 2.7.7.2). Catalysed by riboflavin kinase / FMN adenylyltransferase: DEH84_13135.

[Reaction sequence 70 (genes listed for only part of it)]
(1) Chorismate <=> 4-Hydroxybenzoate. Reaction R01302 (DEH84_11630), as in step 1 of reaction sequence 15.
(2) 4-Hydroxybenzoate + all-trans-Polyprenyl diphosphate <=> 4-Hydroxy-3-polyprenylbenzoate. Reaction R05000 (DEH84_15285), as in step 2 of reaction sequence 15.
(3) 4-Hydroxy-3-polyprenylbenzoate <=> 2-Polyprenylphenol. Reaction R04985 (DEH84_03210, DEH84_02860), as in step 3 of reaction sequence 15.
(4) 2-Polyprenylphenol <=> 2-Polyprenyl-6-hydroxyphenol. Reaction R08768. No gene is listed for this step.
(5) 2-Polyprenyl-6-hydroxyphenol <=> 2-Polyprenyl-6-methoxyphenol. Reaction R08769 (DEH84_12420), as in step 5 of reaction sequence 15.
(6) 2-Polyprenyl-6-methoxyphenol <=> 2-Methoxy-6-all-trans-polyprenyl-1,4-benzoquinol. 2-Polyprenyl-6-methoxyphenol + Oxygen <=> 2-Methoxy-6-all-trans-polyprenyl-1,4-benzoquinol + H2O (R12658, EC 1.14.13.-). Catalysed by 2-octaprenyl-6-methoxyphenol hydroxylase: DEH84_13985.
(7) 2-Methoxy-6-all-trans-polyprenyl-1,4-benzoquinol <=> 5-Methoxy-2-methyl-3-(all-trans-polyprenyl)benzene-1,4-diol. Reaction R09737 (DEH84_10370), as in step 7 of reaction sequence 15.
(8) 5-Methoxy-2-methyl-3-(all-trans-polyprenyl)benzene-1,4-diol <=> 3-Demethylubiquinol. 5-Methoxy-2-methyl-3-(all-trans-polyprenyl)benzene-1,4-diol + Reduced acceptor + Oxygen <=> 3-Demethylubiquinol + Acceptor + H2O (R12067, EC 1.14.99.60). Catalysed by 3-demethoxyubiquinol 3-hydroxylase: DEH84_16005.
(9) 3-Demethylubiquinol <=> Ubiquinol. Reaction R12657 (DEH84_12420), as in step 9 of reaction sequence 15.

[Reaction sequence 71 (genes listed for only part of it)]
(1) D-Glyceraldehyde 3-phosphate + Pyruvate <=> 1-Deoxy-D-xylulose 5-phosphate. Pyruvate + D-Glyceraldehyde 3-phosphate <=> 1-Deoxy-D-xylulose 5-phosphate + CO2 (R05636, EC 2.2.1.7). Catalysed by 1-deoxy-D-xylulose-5-phosphate synthase: DEH84_03330.
(2) 1-Deoxy-D-xylulose 5-phosphate <=> 2-C-Methyl-D-erythritol 4-phosphate. 2-C-Methyl-D-erythritol 4-phosphate + NADP+ <=> 1-Deoxy-D-xylulose 5-phosphate + NADPH + H+ (R05688, EC 1.1.1.267). Catalysed by 1-deoxy-D-xylulose-5-phosphate reductoisomerase: DEH84_07775.
(3) 2-C-Methyl-D-erythritol 4-phosphate <=> 4-(Cytidine 5'-diphospho)-2-C-methyl-D-erythritol. 2-C-Methyl-D-erythritol 4-phosphate + CTP <=> 4-(Cytidine 5'-diphospho)-2-C-methyl-D-erythritol + Diphosphate (R05633, EC 2.7.7.60). Catalysed by 2-C-methyl-D-erythritol 4-phosphate cytidylyltransferase: DEH84_10490.
(4) 4-(Cytidine 5'-diphospho)-2-C-methyl-D-erythritol <=> 2-Phospho-4-(cytidine 5'-diphospho)-2-C-methyl-D-erythritol. 4-(Cytidine 5'-diphospho)-2-C-methyl-D-erythritol + ATP <=> 2-Phospho-4-(cytidine 5'-diphospho)-2-C-methyl-D-erythritol + ADP (R05634, EC 2.7.1.148). Catalysed by 4-diphosphocytidyl-2-C-methyl-D-erythritol kinase: DEH84_10815.
(5) 2-Phospho-4-(cytidine 5'-diphospho)-2-C-methyl-D-erythritol <=> 2-C-Methyl-D-erythritol 2,4-cyclodiphosphate. 2-Phospho-4-(cytidine 5'-diphospho)-2-C-methyl-D-erythritol <=> 2-C-Methyl-D-erythritol 2,4-cyclodiphosphate + CMP (R05637, EC 4.6.1.12). Catalysed by 2-C-methyl-D-erythritol 2,4-cyclodiphosphate synthase: DEH84_10480.
(6) 2-C-Methyl-D-erythritol 2,4-cyclodiphosphate <=> 1-Hydroxy-2-methyl-2-butenyl 4-diphosphate. 2-C-Methyl-D-erythritol 2,4-cyclodiphosphate + 2 Reduced ferredoxin <=> 1-Hydroxy-2-methyl-2-butenyl 4-diphosphate + H2O + 2 Oxidized ferredoxin (R08689, EC 1.17.7.1). Catalysed by (E)-4-hydroxy-3-methylbut-2-enyl-diphosphate synthase: ispG (DEH84_07665). Alternatively: 1-Hydroxy-2-methyl-2-butenyl 4-diphosphate + H2O + Oxidized flavodoxin <=> 2-C-Methyl-D-erythritol 2,4-cyclodiphosphate + Reduced flavodoxin (R10859, EC 1.17.7.3). Catalysed by (E)-4-hydroxy-3-methylbut-2-enyl-diphosphate synthase: ispG.
(7) 1-Hydroxy-2-methyl-2-butenyl 4-diphosphate <=> Isopentenyl diphosphate. 1-Hydroxy-2-methyl-2-butenyl 4-diphosphate + 2 Reduced ferredoxin + 2 H+ <=> Isopentenyl diphosphate + 2 Oxidized ferredoxin + H2O (R05884, EC 1.17.7.4). Catalysed by 4-hydroxy-3-methylbut-2-en-1-yl diphosphate reductase: DEH84_14530.
(8) Isopentenyl diphosphate <=> Dimethylallyl diphosphate. Reaction R01123. No gene is listed for this step.

[Reaction sequence 72]
(1) L-Glutamine <=> Carbamoyl phosphate. 2 ATP + L-Glutamine + HCO3- + H2O <=> 2 ADP + Orthophosphate + L-Glutamate + Carbamoyl phosphate (R00575, EC 6.3.5.5). Catalysed by carbamoyl-phosphate synthase large subunit: carB (DEH84_09450); carbamoyl-phosphate synthase small subunit: DEH84_09455.
(2) Carbamoyl phosphate <=> N-Carbamoyl-L-aspartate. Carbamoyl phosphate + L-Aspartate <=> Orthophosphate + N-Carbamoyl-L-aspartate (R01397, EC 2.1.3.2). Catalysed by aspartate carbamoyltransferase catalytic subunit: pyrB (DEH84_12845).
(3) N-Carbamoyl-L-aspartate <=> (S)-Dihydroorotate. (S)-Dihydroorotate + H2O <=> N-Carbamoyl-L-aspartate (R01993, EC 3.5.2.3). Catalysed by dihydroorotase: DEH84_01800, DEH84_12840.
(4) (S)-Dihydroorotate <=> Orotate. (S)-Dihydroorotate + Quinone <=> Orotate + Hydroquinone (R01868, EC 1.3.5.2). Catalysed by dihydroorotate dehydrogenase: DEH84_09345.
(5) Orotate + 5-Phospho-alpha-D-ribose 1-diphosphate <=> Orotidine 5'-phosphate. Orotidine 5'-phosphate + Diphosphate <=> Orotate + 5-Phospho-alpha-D-ribose 1-diphosphate (R01870, EC 2.4.2.10). Catalysed by orotate phosphoribosyltransferase: DEH84_16085.
(6) Orotidine 5'-phosphate <=> UMP. Orotidine 5'-phosphate <=> UMP + CO2 (R00965, EC 4.1.1.23). Catalysed by orotidine-5'-phosphate decarboxylase: pyrF (DEH84_02310).

[Reaction sequence 73 (genes listed for only part of it)]
(1) L-Leucine <=> 4-Methyl-2-oxopentanoate. L-Leucine + 2-Oxoglutarate <=> 4-Methyl-2-oxopentanoate + L-Glutamate (R01090, EC 2.6.1.42). Catalysed by branched-chain amino acid aminotransferase: DEH84_15025.
(2) 4-Methyl-2-oxopentanoate + Enzyme N6-(lipoyl)lysine => [Dihydrolipoyllysine-residue (2-methylpropanoyl)transferase] S-(3-methylbutanoyl)dihydrolipoyllysine. Reaction R07601 then R07602. No gene is listed for this step.
(3) [Dihydrolipoyllysine-residue (2-methylpropanoyl)transferase] S-(3-methylbutanoyl)dihydrolipoyllysine <=> 3-Methylbutanoyl-CoA + Enzyme N6-(dihydrolipoyl)lysine. Reaction R04097. No gene is listed for this step.
(4) Enzyme N6-(dihydrolipoyl)lysine <=> Enzyme N6-(lipoyl)lysine. Reaction R07618 (lpdA), as in step 6 of reaction sequence 5.
(5) From the product of step 3: 3-Methylbutanoyl-CoA <=> 3-Methylcrotonyl-CoA. 3-Methylbutanoyl-CoA + FAD <=> 3-Methylcrotonyl-CoA + FADH2 (R04095, EC 1.3.8.4, 1.3.8.7). Catalysed by acyl-CoA dehydrogenase: DEH84_01075, DEH84_02160, DEH84_16675; isovaleryl-CoA dehydrogenase: DEH84_02210.
(6) 3-Methylcrotonyl-CoA <=> 3-Methylglutaconyl-CoA. ATP + 3-Methylcrotonyl-CoA + HCO3- <=> ADP + Orthophosphate + 3-Methylglutaconyl-CoA (R04138, EC 6.4.1.4). Catalysed by 3-methylcrotonyl-CoA carboxylase alpha subunit: DEH84_02220; 3-methylcrotonyl-CoA carboxylase beta subunit: DEH84_02230.
(7) 3-Methylglutaconyl-CoA <=> (S)-3-Hydroxy-3-methylglutaryl-CoA. (S)-3-Hydroxy-3-methylglutaryl-CoA <=> 3-Methylglutaconyl-CoA + H2O (R02085, EC 4.2.1.18). Catalysed by methylglutaconyl-CoA hydratase: DEH84_02225.
(8) (S)-3-Hydroxy-3-methylglutaryl-CoA <=> Acetoacetate. (S)-3-Hydroxy-3-methylglutaryl-CoA <=> Acetyl-CoA + Acetoacetate (R01360, EC 4.1.3.4). Catalysed by hydroxymethylglutaryl-CoA lyase: DEH84_02215.

[Reaction sequence 74 (genes listed for only part of it)]
(1) Sulfur-carrier protein <=> Adenylyl-[sulfur-carrier protein]. Reaction R07459. No gene is listed for this step.
(2) Adenylyl-[sulfur-carrier protein] <=> Thiocarboxy-[sulfur-carrier protein]. Reaction R07461. No gene is listed for this step.
(3) New starting compound: Glycine <=> Iminoglycine. Glycine + Oxygen <=> Iminoglycine + Hydrogen peroxide (R07463, EC 1.4.3.19). Catalysed by glycine oxidase: DEH84_15485.
(4) 1-Deoxy-D-xylulose 5-phosphate + Iminoglycine + Thiocarboxy-[sulfur-carrier protein] <=> 2-[(2R,5Z)-2-Carboxy-4-methylthiazol-5(2H)-ylidene]ethyl phosphate. 1-Deoxy-D-xylulose 5-phosphate + Iminoglycine + Thiocarboxy-[sulfur-carrier protein] <=> 2-[(2R,5Z)-2-Carboxy-4-methylthiazol-5(2H)-ylidene]ethyl phosphate + Sulfur-carrier protein + 2 H2O (R10247, EC 2.8.1.10). Catalysed by thiazole synthase: DEH84_15495.
(5) 2-[(2R,5Z)-2-Carboxy-4-methylthiazol-5(2H)-ylidene]ethyl phosphate <=> 2-(2-Carboxy-4-methylthiazol-5-yl)ethyl phosphate. Reaction R09977. No gene is listed for this step.
(6) New starting compound: Aminoimidazole ribotide <=> 4-Amino-2-methyl-5-(phosphooxymethyl)pyrimidine. Aminoimidazole ribotide + S-Adenosyl-L-methionine <=> 4-Amino-2-methyl-5-(phosphooxymethyl)pyrimidine + 5'-Deoxyadenosine + L-Methionine + Formate + CO (R03472, EC 4.1.99.17). Catalysed by phosphomethylpyrimidine synthase: DEH84_15480.
(7) 4-Amino-2-methyl-5-(phosphooxymethyl)pyrimidine <=> 4-Amino-5-hydroxymethyl-2-methylpyrimidine diphosphate. ATP + 4-Amino-2-methyl-5-(phosphooxymethyl)pyrimidine <=> ADP + 4-Amino-5-hydroxymethyl-2-methylpyrimidine diphosphate (R04509, EC 2.7.4.7). Catalysed by hydroxymethylpyrimidine/phosphomethylpyrimidine kinase: DEH84_12905; hydroxymethylpyrimidine kinase / phosphomethylpyrimidine kinase / thiamine-phosphate diphosphorylase: DEH84_15500.
(8) 4-Amino-5-hydroxymethyl-2-methylpyrimidine diphosphate + 2-(2-Carboxy-4-methylthiazol-5-yl)ethyl phosphate <=> Thiamin monophosphate. 4-Amino-5-hydroxymethyl-2-methylpyrimidine diphosphate + 2-(2-Carboxy-4-methylthiazol-5-yl)ethyl phosphate <=> Thiamin monophosphate + Diphosphate + CO2 (R10712, EC 2.5.1.3). Catalysed by hydroxymethylpyrimidine kinase / phosphomethylpyrimidine kinase / thiamine-phosphate diphosphorylase: DEH84_15500.
(9) Thiamin monophosphate <=> Thiamin diphosphate. ATP + Thiamin monophosphate <=> ADP + Thiamin diphosphate (R00617, EC 2.7.4.16). Catalysed by thiamine-monophosphate kinase: thiL (DEH84_17045).

[Reaction sequence 75 (genes listed for only part of it)]
(1) D-Erythrose 4-phosphate <=> 4-Phospho-D-erythronate. Reaction R01825. No gene is listed for this step.
(2) 4-Phospho-D-erythronate <=> 2-Oxo-3-hydroxy-4-phosphobutanoate. Reaction R04210. No gene is listed for this step.
(3) 2-Oxo-3-hydroxy-4-phosphobutanoate <=> O-Phospho-4-hydroxy-L-threonine. O-Phospho-4-hydroxy-L-threonine + 2-Oxoglutarate <=> 2-Oxo-3-hydroxy-4-phosphobutanoate + L-Glutamate (R05085, EC 2.6.1.52). Catalysed by phosphoserine aminotransferase: DEH84_13590.
(4) O-Phospho-4-hydroxy-L-threonine <=> 2-Amino-3-oxo-4-phosphonooxybutyrate. O-Phospho-4-hydroxy-L-threonine + NAD+ <=> 2-Amino-3-oxo-4-phosphonooxybutyrate + NADH + H+ (R05681, EC 1.1.1.262). Catalysed by 4-hydroxythreonine-4-phosphate dehydrogenase: pdxA (DEH84_05330).
(5) 2-Amino-3-oxo-4-phosphonooxybutyrate <=> 3-Amino-2-oxopropyl phosphate. 2-Amino-3-oxo-4-phosphonooxybutyrate <=> 3-Amino-2-oxopropyl phosphate + CO2 (R07406, EC 1.1.1.262). Catalysed by 4-hydroxythreonine-4-phosphate dehydrogenase: pdxA.
(6) 3-Amino-2-oxopropyl phosphate <=> Pyridoxine phosphate. 3-Amino-2-oxopropyl phosphate + 1-Deoxy-D-xylulose 5-phosphate <=> Pyridoxine phosphate + Orthophosphate + 2 H2O (R05838, EC 2.6.99.2). Catalysed by pyridoxine 5-phosphate synthase: DEH84_07500.
(7) Pyridoxine phosphate <=> Pyridoxal phosphate. Pyridoxine phosphate + Oxygen <=> Hydrogen peroxide + Pyridoxal phosphate (R00278, EC 1.4.3.5). Catalysed by pyridoxamine 5'-phosphate oxidase: pdxH (DEH84_03195).

[Reaction sequence 76 (genes listed for only part of it)]
(1) Sedoheptulose 7-phosphate <=> D-glycero-beta-D-manno-Heptose 7-phosphate (R05645, EC 5.3.1.28). Catalysed by D-sedoheptulose 7-phosphate isomerase: DEH84_03880, DEH84_15235, DEH84_17465.
(2) D-glycero-beta-D-manno-Heptose 7-phosphate <=> D-glycero-beta-D-manno-Heptose 1,7-bisphosphate. ATP + D-glycero-beta-D-manno-Heptose 7-phosphate <=> ADP + D-glycero-beta-D-manno-Heptose 1,7-bisphosphate (R05646, EC 2.7.1.167). Catalysed by D-glycero-beta-D-manno-heptose-7-phosphate kinase: rfaE1 (DEH84_03865).
(3) D-glycero-beta-D-manno-Heptose 1,7-bisphosphate <=> D-glycero-beta-D-manno-Heptose 1-phosphate. D-glycero-beta-D-manno-Heptose 1,7-bisphosphate + H2O <=> D-glycero-beta-D-manno-Heptose 1-phosphate + Orthophosphate (R05647, EC 3.1.3.82). Catalysed by D-glycero-D-manno-heptose 1,7-bisphosphate phosphatase: DEH84_03645, DEH84_07605, DEH84_17475.
(4) D-glycero-beta-D-manno-Heptose 1-phosphate <=> ADP-D-glycero-beta-D-manno-heptose. ATP + D-glycero-beta-D-manno-Heptose 1-phosphate <=> Diphosphate + ADP-D-glycero-beta-D-manno-heptose (R05644, EC 2.7.7.70). Catalysed by D-glycero-beta-D-manno-heptose 1-phosphate adenylyltransferase: DEH84_03870.
(5) ADP-D-glycero-beta-D-manno-heptose <=> ADP-L-glycero-beta-D-manno-heptose. Reaction R05176. No gene is listed for this step.

[Reaction sequence 77 (genes listed for only part of it)]
(1) L-Valine <=> 3-Methyl-2-oxobutanoic acid. Reaction R01214 (DEH84_15025), as in step 5 of reaction sequence 7.
(2) 3-Methyl-2-oxobutanoic acid <=> 2-Dehydropantoate. 5,10-Methylenetetrahydrofolate + 3-Methyl-2-oxobutanoic acid + H2O <=> Tetrahydrofolate + 2-Dehydropantoate (R01226, EC 2.1.2.11). Catalysed by 3-methyl-2-oxobutanoate hydroxymethyltransferase: panB (DEH84_10965).
(3) 2-Dehydropantoate <=> (R)-Pantoate. Reaction R02472. No gene is listed for this step.
(4) New starting compound: L-Aspartate <=> beta-Alanine. L-Aspartate <=> beta-Alanine + CO2 (R00489, EC 4.1.1.11). Catalysed by aspartate 1-decarboxylase: DEH84_16745.
(5) (R)-Pantoate + beta-Alanine <=> Pantothenate. ATP + (R)-Pantoate + beta-Alanine <=> AMP + Diphosphate + Pantothenate (R02473, EC 6.3.2.1). Catalysed by pantoate--beta-alanine ligase: DEH84_10960.

[Reaction sequence 78 (genes listed for only part of it)]
(1) D-Glucose 1-phosphate <=> ADP-glucose. Reaction R00948. No gene is listed for this step.
(2) ADP-glucose <=> Amylose. Reaction R02421. No gene is listed for this step.
(3) Amylose <=> Starch (R02110, EC 2.4.1.18). Catalysed by 1,4-alpha-glucan branching enzyme: DEH84_09155.
(4) Starch <=> Maltodextrin. Starch + n H2O <=> (n+1) Maltodextrin (R11261, EC 3.2.1.68). Catalysed by isoamylase: glgX (DEH84_09175), glgX (DEH84_17815).
(5) Maltodextrin <=> 1-alpha-D-[(1->4)-alpha-D-Glucosyl](n-1)-alpha-D-glucopyranoside (R01824, EC 5.4.99.15). Catalysed by (1->4)-alpha-D-glucan 1-alpha-D-glucosylmutase: DEH84_09185.
(6) 1-alpha-D-[(1->4)-alpha-D-Glucosyl](n-1)-alpha-D-glucopyranoside <=> alpha,alpha-Trehalose. 1-alpha-D-[(1->4)-alpha-D-Glucosyl](n-1)-alpha-D-glucopyranoside + H2O <=> alpha,alpha-Trehalose + Maltodextrin (R11256, EC 3.2.1.141). Catalysed by maltooligosyltrehalose trehalohydrolase: treZ (DEH84_09140), treZ (DEH84_09180).

[Reaction sequence 79 (genes listed for only part of it)]
(1) L-Glutamate <=> 4-Aminobutanoate. Reaction R00261. No gene is listed for this step.
(2) 4-Aminobutanoate <=> Succinate semialdehyde. 4-Aminobutanoate + 2-Oxoglutarate <=> Succinate semialdehyde + L-Glutamate (R01648, EC 2.6.1.19). Catalysed by 4-aminobutyrate aminotransferase: gabT (DEH84_16530).
(3) Succinate semialdehyde <=> Succinate. Succinate semialdehyde + NAD+ + H2O <=> Succinate + NADH + H+ (R00713, EC 1.2.1.16). Catalysed by succinate-semialdehyde dehydrogenase / glutarate-semialdehyde dehydrogenase: DEH84_05945, DEH84_16535, DEH84_18565. Alternatively: Succinate semialdehyde + NADP+ + H2O <=> Succinate + NADPH + H+ (R00714, EC 1.2.1.16, 1.2.1.79). Catalysed by succinate-semialdehyde dehydrogenase / glutarate-semialdehyde dehydrogenase: DEH84_05945, DEH84_16535, DEH84_18565.

[Reaction sequence 80 (genes listed for only part of it)]
(1) Tetrahydrofolate <=> 5,10-Methylenetetrahydrofolate. 5,10-Methylenetetrahydrofolate + Glycine + H2O <=> Tetrahydrofolate + L-Serine (R00945, EC 2.1.2.1). Catalysed by glycine hydroxymethyltransferase: glyA (DEH84_03220).
(2) 5,10-Methylenetetrahydrofolate <=> 5,10-Methenyltetrahydrofolate. 5,10-Methylenetetrahydrofolate + NADP+ <=> 5,10-Methenyltetrahydrofolate + NADPH (R01220, EC 1.5.1.5). Catalysed by methylenetetrahydrofolate dehydrogenase (NADP+) / methenyltetrahydrofolate cyclohydrolase: DEH84_09045.
(3) 5,10-Methenyltetrahydrofolate <=> 10-Formyltetrahydrofolate. 5,10-Methenyltetrahydrofolate + H2O <=> 10-Formyltetrahydrofolate + H+ (R01655, EC 3.5.4.9). Catalysed by methylenetetrahydrofolate dehydrogenase (NADP+) / methenyltetrahydrofolate cyclohydrolase: DEH84_09045.
(4) 10-Formyltetrahydrofolate <=> Tetrahydrofolate. Reaction R00943. No gene is listed for this step.

[Reaction sequence 81 (genes listed for only part of it)]
(1) Pyruvate <=> (R)-2-Methylmalate. Reaction R07399. No gene is listed for this step.
(2) (R)-2-Methylmalate <=> 2-Methylmaleate. (R)-2-Methylmalate <=> 2-Methylmaleate + H2O (R03896, EC 4.2.1.35). Catalysed by 3-isopropylmalate/(R)-2-methylmalate dehydratase large subunit: leuC; 3-isopropylmalate/(R)-2-methylmalate dehydratase small subunit: leuD.
(3) 2-Methylmaleate <=> D-erythro-3-Methylmalate. 2-Methylmaleate + H2O <=> D-erythro-3-Methylmalate (R03898, EC 4.2.1.35). Catalysed by 3-isopropylmalate/(R)-2-methylmalate dehydratase large subunit: leuC; 3-isopropylmalate/(R)-2-methylmalate dehydratase small subunit: leuD.
(4) D-erythro-3-Methylmalate <=> 2-Oxobutanoate. 2-Oxobutanoate + CO2 + NADH + H+ <=> D-erythro-3-Methylmalate + NAD+ (R00994, EC 1.1.1.85). Catalysed by 3-isopropylmalate dehydrogenase: leuB.

This pathway is Metabolic pathways - Aquabacterium olei.
KEGG pathway aon01100
